# Propanoate metabolism - Staphylococcus aureus subsp. aureus 6850 (MSSA)
KEGG pathway saue00640
Organism: Staphylococcus aureus subsp. aureus 6850 (MSSA) (Prokaryotes > Bacteria > Bacilli > Staphylococcus)
Projected from a reference pathway through KEGG orthologs, so not all of it need apply to this organism.
Class: Metabolism > Carbohydrate metabolism

Reactions
  Oxaloacetate + Propanoyl-CoA <=> 2-Methylcitrate. 2-Methylcitrate + CoA <=> Propanoyl-CoA + Oxaloacetate + H2O (R00931, EC 2.3.3.5). Catalysed by 2-methylcitrate synthase: RSAU_001553.
  (Z)-But-2-ene-1,2,3-tricarboxylate <=> (2S,3R)-3-Hydroxybutane-1,2,3-tricarboxylate. (2S,3R)-3-Hydroxybutane-1,2,3-tricarboxylate <=> (Z)-But-2-ene-1,2,3-tricarboxylate + H2O (R04425, EC 4.2.1.99). Catalysed by aconitate hydratase A / 2-methylisocitrate dehydratase: citB (RSAU_001232).
  Propanoyl-CoA <=> Propionyladenylate. Propionyladenylate + CoA <=> AMP + Propanoyl-CoA (R00926, EC 6.2.1.1). Catalysed by acetyl-CoA synthetase: acsA (RSAU_001589), RSAU_002449.
  Propionyladenylate <=> Propanoate. ATP + Propanoate <=> Diphosphate + Propionyladenylate (R01354, EC 6.2.1.1). Catalysed by acetyl-CoA synthetase: acsA, RSAU_002449.
  Propanoyl phosphate <=> Propanoyl-CoA. Propanoyl-CoA + Orthophosphate <=> Propanoyl phosphate + CoA (R00921, EC 2.3.1.8). Catalysed by phosphate acetyltransferase: pta (RSAU_000540).
  2-Oxobutanoate <=> Propanoyl-CoA. 2-Oxobutanoate + CoA <=> Propanoyl-CoA + Formate (R06987, EC 2.3.1.54). Catalysed by formate C-acetyltransferase: pflB (RSAU_000170).
  Thiamin diphosphate + 2-Oxobutanoate => 2-(alpha-Hydroxypropyl)thiamine diphosphate. 2-Oxobutanoate + Thiamin diphosphate <=> 2-(alpha-Hydroxypropyl)thiamine diphosphate + CO2 (R10996, EC 1.2.4.4). Catalysed by 2-oxoisovalerate dehydrogenase E1 component subunit alpha: RSAU_001384; 2-oxoisovalerate dehydrogenase E1 component subunit beta: RSAU_001383.
  2-(alpha-Hydroxypropyl)thiamine diphosphate + Enzyme N6-(lipoyl)lysine <=> Enzyme N6-(S-propyldihydrolipoyl)lysine + Thiamin diphosphate (R10997, EC 1.2.4.4). Catalysed by 2-oxoisovalerate dehydrogenase E1 component subunit alpha: RSAU_001384; 2-oxoisovalerate dehydrogenase E1 component subunit beta: RSAU_001383.
  Enzyme N6-(dihydrolipoyl)lysine => Enzyme N6-(lipoyl)lysine. Enzyme N6-(dihydrolipoyl)lysine + NAD+ <=> Enzyme N6-(lipoyl)lysine + NADH + H+ (R07618, EC 1.8.1.4). Catalysed by dihydrolipoyl dehydrogenase: pdhD (RSAU_000981), lpdA (RSAU_001385).
  Propanoate <=> Propanoyl-CoA. Acetyl-CoA + Propanoate <=> Acetate + Propanoyl-CoA (R00928, EC 2.8.3.1). Catalysed by propionate CoA-transferase: RSAU_000180.
  Propanoate <=> Propanoyl phosphate. ATP + Propanoate <=> ADP + Propanoyl phosphate (R01353, EC 2.7.2.1). Catalysed by acetate kinase: ackA (RSAU_001568).
  Propenoyl-CoA => Propanoyl-CoA. Propanoyl-CoA + NADP+ <=> Propenoyl-CoA + NADPH + H+ (R00919, EC 1.3.1.-). Catalysed by acrylyl-CoA reductase (NADPH): RSAU_002208.
  beta-Alanine <=> 3-Oxopropanoate. beta-Alanine + 2-Oxoglutarate <=> 3-Oxopropanoate + L-Glutamate (R00908, EC 2.6.1.19). Catalysed by 4-aminobutyrate aminotransferase: RSAU_002445.
  Acetyl-CoA => Malonyl-CoA. ATP + Acetyl-CoA + HCO3- <=> ADP + Orthophosphate + Malonyl-CoA (R00742, EC 6.4.1.2). Catalysed by acetyl-CoA carboxylase, biotin carboxylase subunit: accC1 (RSAU_001393), accC2 (RSAU_001468); acetyl-CoA carboxylase carboxyl transferase subunit alpha: accA (RSAU_001557); acetyl-CoA carboxylase carboxyl transferase subunit beta: accD (RSAU_001558); acetyl-CoA carboxylase biotin carboxyl carrier protein: accB1 (RSAU_001394), accB2 (RSAU_001469).
  Succinate <=> Succinyl-CoA. ATP + Succinate + CoA <=> ADP + Orthophosphate + Succinyl-CoA (R00405, EC 6.2.1.5). Catalysed by succinyl-CoA synthetase alpha subunit: sucD (RSAU_001128); succinyl-CoA synthetase beta subunit: sucC (RSAU_001127).
  2-Hydroxybutanoic acid <=> 2-Oxobutanoate. 2-Hydroxybutanoic acid + NAD+ <=> 2-Oxobutanoate + NADH + H+ (R01000, EC 1.1.1.27). Catalysed by L-lactate dehydrogenase: ldh1 (RSAU_000186), ldh2 (RSAU_002443).
  (S)-Lactate <=> Lactoyl-CoA. Lactoyl-CoA + Propanoate <=> (S)-Lactate + Propanoyl-CoA (R01449, EC 2.8.3.1). Catalysed by propionate CoA-transferase: RSAU_000180.

Compounds on the reference map, across all species
Acetyl-CoA; Succinate; Thiamin diphosphate; Malonyl-CoA; Succinyl-CoA; beta-Alanine; Propanoyl-CoA; 2-Oxobutanoate; Glycerone phosphate; Propanoate; (S)-Lactate; 3-Oxopropanoate; (S)-Lactaldehyde; Propanal; Acrylic acid; Methylglyoxal; Propane-1,2-diol; (S)-Methylmalonyl-CoA; Propynoate; Lactoyl-CoA; Propenoyl-CoA; 3-Hydroxypropanoate; (R)-Methylmalonyl-CoA; Methylmalonate; 2-Methylcitrate; beta-Alanyl-CoA; Propanoyl phosphate; (Z)-But-2-ene-1,2,3-tricarboxylate; (2S,3R)-3-Hydroxybutane-1,2,3-tricarboxylate; Hydroxyacetone; 3-Hydroxypropionyl-CoA; Propane-1-ol; Propionyladenylate; 2-Hydroxybutanoic acid; 3-Oxopropionyl-CoA; (S)-Methylmalonate semialdehyde; Enzyme N6-(lipoyl)lysine; Enzyme N6-(dihydrolipoyl)lysine; 2-(alpha-Hydroxypropyl)thiamine diphosphate; Enzyme N6-(S-propyldihydrolipoyl)lysine; 2-Methyl-trans-aconitate

Related pathways
  Glycolysis / Gluconeogenesis; Citrate cycle (TCA cycle); Glycine, serine and threonine metabolism; Cysteine and methionine metabolism; Valine, leucine and isoleucine degradation; beta-Alanine metabolism; Pyruvate metabolism; C5-Branched dibasic acid metabolism; Pantothenate and CoA biosynthesis
